Leaf405 (apachecolab/GEM-Generation-Pipeline): Vitamin B2 metabolism
Organism: an organism or community that the file does not name
18 reactions and 11 genes.

1. 3,4-Dihydroxy-2-butanone-4-phosphate synthase (DB4PS), EC 4.1.99.12
   D-Ribulose 5-phosphate -> 3,4-dihydroxy-2-butanone 4-phosphate + Formate  (cytosol)
   Genes: WP_055984250.1 or WP_055988457.1

2. Riboflavin synthase (RBFSa), EC 2.5.1.78, 2.5.1.9
   4-(1-D-Ribitylamino)-5-aminouracil + 3,4-dihydroxy-2-butanone 4-phosphate -> 6,7-Dimethyl-8-(1-D-ribityl)lumazine + 2 H_2O + Phosphate  (cytosol)
   Genes: WP_055981337.1 or WP_055985483.1 or (WP_055981337.1 and WP_055985483.1)

3. Riboflavin synthase (RBFSb), EC 2.5.1.9
   2 6,7-Dimethyl-8-(1-D-ribityl)lumazine -> 4-(1-D-Ribitylamino)-5-aminouracil + Riboflavin  (cytosol)
   Genes: WP_055981337.1 or WP_055985483.1 or (WP_055981337.1 and WP_055985483.1)

4. Riboflavin kinase (RBFK), EC 2.7.1.26
   ATP + Riboflavin -> ADP + FMN C17H19N4O9P + H+  (cytosol)
   Genes: WP_055987174.1

5. FMN adenylyltransferase (FMNAT), EC 2.7.7.2
   ATP + FMN C17H19N4O9P + H+ -> FAD + Diphosphate  (cytosol)
   Genes: WP_055987174.1

6. FMN adenylyltransferase (FMNAT_1)
   ATP + FMN C17H19N4O9P + H+ -> FAD + Diphosphate  (cytosol)
   Genes: WP_055987174.1

7. FMN reductase (FMNRx), EC 1.5.1.-, 1.5.1.36, 1.5.1.39, 1.5.1.41, 1.5.1.42
   FMN C17H19N4O9P + H+ + NADH -> Reduced FMN + NAD+  (cytosol)
   Genes: WP_055988303.1

8. FMN reductase (FMNRx2), EC 1.5.1.-, 1.5.1.38, 1.5.1.39
   FMN C17H19N4O9P + H+ + NADPH -> Reduced FMN + NADP+  (cytosol)
   Genes: WP_055985132.1

9. Riboflavin kinase (RBFK_1)
   ATP + Riboflavin -> ADP + FMN C17H19N4O9P + H+  (cytosol)
   Genes: WP_055987174.1

10. Diaminohydroxyphosphoribosylaminopyrimidine deaminase (DHPPDA)
   2 5 Diamino 6 hydroxy 4 5 phosphoribosylamino pyrimidine + H_2O + H+ -> 5-Amino-6-(5'-phosphoribosylamino)uracil + Ammonium  (cytosol)
   Genes: WP_055982348.1

11. 5-amino-6-(5-phosphoribosylamino)uracil reductase (APRAUR), EC 1.1.1.193
   5-Amino-6-(5'-phosphoribosylamino)uracil + H+ + NADPH -> 5-Amino-6-(5'-phosphoribitylamino)uracil + NADP+  (cytosol)
   Genes: WP_055982348.1

12. Pyrimidine phosphatase (PMDPHT), EC 3.1.3.-, 3.1.3.104
   5-Amino-6-(5'-phosphoribitylamino)uracil + H_2O -> 4-(1-D-Ribitylamino)-5-aminouracil + Phosphate  (cytosol)
   Genes: WP_055978935.1 or WP_055985483.1

13. Diaminohydroxyphosphoribosylaminopryrimidine deaminase (25drapp) (DHPPDA2), EC 3.5.4.26
   2,5-Diamino-6-(ribosylamino)-4-(3H)-pyrimidinone 5'-phosphate + H_2O + H+ -> 5-Amino-6-(5'-phosphoribosylamino)uracil + Ammonium  (cytosol)
   Genes: WP_055982348.1

14. GTP cyclohydrolase II (GTPCII)
   GTP + 3 H_2O -> 2 5 Diamino 6 hydroxy 4 5 phosphoribosylamino pyrimidine + Formate + 2 H+ + Diphosphate  (cytosol)
   Genes: WP_055984250.1

15. GTP cyclohydrolase II (25drapp) (GTPCII2), EC 3.5.4.25
   GTP + 3 H_2O -> 2,5-Diamino-6-(ribosylamino)-4-(3H)-pyrimidinone 5'-phosphate + Formate + 2 H+ + Diphosphate  (cytosol)
   Genes: WP_055984250.1 or WP_055988457.1

16. GDP diphosphokinase (GDPDPK), EC 2.7.6.5
   ATP + GDP -> AMP + H+ + Guanosine 3',5'-bis(diphosphate)  (cytosol)
   Genes: WP_055979883.1

17. GTP diphosphokinase (GTPDPK), EC 2.7.6.5
   ATP + GTP -> AMP + Guanosine 3'-diphosphate 5'-triphosphate + H+  (cytosol)
   Genes: WP_055979883.1

18. ATP:GTP 3'-diphosphotransferase (GTPDPK_1), EC 2.7.6.5
   ATP + GTP -> AMP + Guanosine 3'-diphosphate 5'-triphosphate + H+  (cytosol)
   Genes: WP_055979883.1 or WP_082505031.1